Transport in Homo sapiens (part 62 of 100)
Subsystem of ecModel (SysBioChalmers/EnzymeConstrained_humanModels), a genome-scale metabolic model of Homo sapiens. It holds 21240 reactions and 2308 genes.
The model file names no subsystems; reactions are grouped by the subsystem or pathway that their identifiers have in BiGG, VMH, KEGG or MetaCyc, so a group may be only a fragment of its pathway.

- 4.62963e-05 prot_P07148 [extracellular] + pmet_HMR_0254 [extracellular] => (13Z)-octadecenoic acid [cytosol]. (No7), encoded by FABP1.
- 4.62963e-05 prot_O15540 [extracellular] + pmet_HMR_0254 [extracellular] => (13Z)-octadecenoic acid [cytosol]. (No8), encoded by FABP7.
- 4.62963e-05 prot_Q01469 [extracellular] + pmet_HMR_0254 [extracellular] => (13Z)-octadecenoic acid [cytosol]. (No9), encoded by FABP5.
- 4.62963e-05 prot_Q6P1M0 [extracellular] + pmet_HMR_0254 [extracellular] => (13Z)-octadecenoic acid [cytosol]. (No10), encoded by SLC27A4.
- 4.62963e-05 prot_P51161 [extracellular] + pmet_HMR_0254 [extracellular] => (13Z)-octadecenoic acid [cytosol]. (No11), encoded by FABP6.
- 4.62963e-05 prot_P15090 [extracellular] + pmet_HMR_0254 [extracellular] => (13Z)-octadecenoic acid [cytosol]. (No12), encoded by FABP4.
- 4.62963e-05 prot_Q0Z7S8 [extracellular] + pmet_HMR_0254 [extracellular] => (13Z)-octadecenoic acid [cytosol]. (No13), encoded by FABP9.
- 4.62963e-05 prot_Q9Y2P4 [extracellular] + pmet_HMR_0258 [extracellular] => cis-vaccenic acid [cytosol]. (No1), encoded by SLC27A6.
- 4.62963e-05 prot_P05413 [extracellular] + pmet_HMR_0258 [extracellular] => cis-vaccenic acid [cytosol]. (No2), encoded by FABP3.
- 4.62963e-05 prot_Q6PCB7 [extracellular] + pmet_HMR_0258 [extracellular] => cis-vaccenic acid [cytosol]. (No3), encoded by SLC27A1.
- 4.62963e-05 prot_P16671 [extracellular] + pmet_HMR_0258 [extracellular] => cis-vaccenic acid [cytosol]. (No4), encoded by CD36.
- 4.62963e-05 prot_Q5K4L6 [extracellular] + pmet_HMR_0258 [extracellular] => cis-vaccenic acid [cytosol]. (No5), encoded by SLC27A3.
- 4.62963e-05 prot_P12104 [extracellular] + pmet_HMR_0258 [extracellular] => cis-vaccenic acid [cytosol]. (No6), encoded by FABP2.
- 4.62963e-05 prot_P07148 [extracellular] + pmet_HMR_0258 [extracellular] => cis-vaccenic acid [cytosol]. (No7), encoded by FABP1.
- 4.62963e-05 prot_O15540 [extracellular] + pmet_HMR_0258 [extracellular] => cis-vaccenic acid [cytosol]. (No8), encoded by FABP7.
- 4.62963e-05 prot_Q01469 [extracellular] + pmet_HMR_0258 [extracellular] => cis-vaccenic acid [cytosol]. (No9), encoded by FABP5.
- 4.62963e-05 prot_Q6P1M0 [extracellular] + pmet_HMR_0258 [extracellular] => cis-vaccenic acid [cytosol]. (No10), encoded by SLC27A4.
- 4.62963e-05 prot_P51161 [extracellular] + pmet_HMR_0258 [extracellular] => cis-vaccenic acid [cytosol]. (No11), encoded by FABP6.
- 4.62963e-05 prot_P15090 [extracellular] + pmet_HMR_0258 [extracellular] => cis-vaccenic acid [cytosol]. (No12), encoded by FABP4.
- 4.62963e-05 prot_Q0Z7S8 [extracellular] + pmet_HMR_0258 [extracellular] => cis-vaccenic acid [cytosol]. (No13), encoded by FABP9.
- 4.62963e-05 prot_Q9Y2P4 [extracellular] + pmet_HMR_0262 [extracellular] => oleate [cytosol]. (No1), encoded by SLC27A6.
- 4.62963e-05 prot_P05413 [extracellular] + pmet_HMR_0262 [extracellular] => oleate [cytosol]. (No2), encoded by FABP3.
- 4.62963e-05 prot_Q6PCB7 [extracellular] + pmet_HMR_0262 [extracellular] => oleate [cytosol]. (No3), encoded by SLC27A1.
- 4.62963e-05 prot_P16671 [extracellular] + pmet_HMR_0262 [extracellular] => oleate [cytosol]. (No4), encoded by CD36.
- 4.62963e-05 prot_Q5K4L6 [extracellular] + pmet_HMR_0262 [extracellular] => oleate [cytosol]. (No5), encoded by SLC27A3.
- 4.62963e-05 prot_P12104 [extracellular] + pmet_HMR_0262 [extracellular] => oleate [cytosol]. (No6), encoded by FABP2.
- 4.62963e-05 prot_P07148 [extracellular] + pmet_HMR_0262 [extracellular] => oleate [cytosol]. (No7), encoded by FABP1.
- 4.62963e-05 prot_O15540 [extracellular] + pmet_HMR_0262 [extracellular] => oleate [cytosol]. (No8), encoded by FABP7.
- 4.62963e-05 prot_Q01469 [extracellular] + pmet_HMR_0262 [extracellular] => oleate [cytosol]. (No9), encoded by FABP5.
- 4.62963e-05 prot_Q6P1M0 [extracellular] + pmet_HMR_0262 [extracellular] => oleate [cytosol]. (No10), encoded by SLC27A4.
- 4.62963e-05 prot_P51161 [extracellular] + pmet_HMR_0262 [extracellular] => oleate [cytosol]. (No11), encoded by FABP6.
- 4.62963e-05 prot_P15090 [extracellular] + pmet_HMR_0262 [extracellular] => oleate [cytosol]. (No12), encoded by FABP4.
- 4.62963e-05 prot_Q0Z7S8 [extracellular] + pmet_HMR_0262 [extracellular] => oleate [cytosol]. (No13), encoded by FABP9.
- 4.62963e-05 prot_Q9Y2P4 [extracellular] + pmet_HMR_0266 [extracellular] => elaidate [cytosol]. (No1), encoded by SLC27A6.
- 4.62963e-05 prot_P05413 [extracellular] + pmet_HMR_0266 [extracellular] => elaidate [cytosol]. (No2), encoded by FABP3.
- 4.62963e-05 prot_Q6PCB7 [extracellular] + pmet_HMR_0266 [extracellular] => elaidate [cytosol]. (No3), encoded by SLC27A1.
- 4.62963e-05 prot_P16671 [extracellular] + pmet_HMR_0266 [extracellular] => elaidate [cytosol]. (No4), encoded by CD36.
- 4.62963e-05 prot_Q5K4L6 [extracellular] + pmet_HMR_0266 [extracellular] => elaidate [cytosol]. (No5), encoded by SLC27A3.
- 4.62963e-05 prot_P12104 [extracellular] + pmet_HMR_0266 [extracellular] => elaidate [cytosol]. (No6), encoded by FABP2.
- 4.62963e-05 prot_P07148 [extracellular] + pmet_HMR_0266 [extracellular] => elaidate [cytosol]. (No7), encoded by FABP1.
- 4.62963e-05 prot_O15540 [extracellular] + pmet_HMR_0266 [extracellular] => elaidate [cytosol]. (No8), encoded by FABP7.
- 4.62963e-05 prot_Q01469 [extracellular] + pmet_HMR_0266 [extracellular] => elaidate [cytosol]. (No9), encoded by FABP5.
- 4.62963e-05 prot_Q6P1M0 [extracellular] + pmet_HMR_0266 [extracellular] => elaidate [cytosol]. (No10), encoded by SLC27A4.
- 4.62963e-05 prot_P51161 [extracellular] + pmet_HMR_0266 [extracellular] => elaidate [cytosol]. (No11), encoded by FABP6.
- 4.62963e-05 prot_P15090 [extracellular] + pmet_HMR_0266 [extracellular] => elaidate [cytosol]. (No12), encoded by FABP4.
- 4.62963e-05 prot_Q0Z7S8 [extracellular] + pmet_HMR_0266 [extracellular] => elaidate [cytosol]. (No13), encoded by FABP9.
- 4.62963e-05 prot_Q9Y2P4 [extracellular] + pmet_HMR_0270 [extracellular] => (7Z)-octadecenoic acid [cytosol]. (No1), encoded by SLC27A6.
- 4.62963e-05 prot_P05413 [extracellular] + pmet_HMR_0270 [extracellular] => (7Z)-octadecenoic acid [cytosol]. (No2), encoded by FABP3.
- 4.62963e-05 prot_Q6PCB7 [extracellular] + pmet_HMR_0270 [extracellular] => (7Z)-octadecenoic acid [cytosol]. (No3), encoded by SLC27A1.
- 4.62963e-05 prot_P16671 [extracellular] + pmet_HMR_0270 [extracellular] => (7Z)-octadecenoic acid [cytosol]. (No4), encoded by CD36.
- 4.62963e-05 prot_Q5K4L6 [extracellular] + pmet_HMR_0270 [extracellular] => (7Z)-octadecenoic acid [cytosol]. (No5), encoded by SLC27A3.
- 4.62963e-05 prot_P12104 [extracellular] + pmet_HMR_0270 [extracellular] => (7Z)-octadecenoic acid [cytosol]. (No6), encoded by FABP2.
- 4.62963e-05 prot_P07148 [extracellular] + pmet_HMR_0270 [extracellular] => (7Z)-octadecenoic acid [cytosol]. (No7), encoded by FABP1.
- 4.62963e-05 prot_O15540 [extracellular] + pmet_HMR_0270 [extracellular] => (7Z)-octadecenoic acid [cytosol]. (No8), encoded by FABP7.
- 4.62963e-05 prot_Q01469 [extracellular] + pmet_HMR_0270 [extracellular] => (7Z)-octadecenoic acid [cytosol]. (No9), encoded by FABP5.
- 4.62963e-05 prot_Q6P1M0 [extracellular] + pmet_HMR_0270 [extracellular] => (7Z)-octadecenoic acid [cytosol]. (No10), encoded by SLC27A4.
- 4.62963e-05 prot_P51161 [extracellular] + pmet_HMR_0270 [extracellular] => (7Z)-octadecenoic acid [cytosol]. (No11), encoded by FABP6.
- 4.62963e-05 prot_P15090 [extracellular] + pmet_HMR_0270 [extracellular] => (7Z)-octadecenoic acid [cytosol]. (No12), encoded by FABP4.
- 4.62963e-05 prot_Q0Z7S8 [extracellular] + pmet_HMR_0270 [extracellular] => (7Z)-octadecenoic acid [cytosol]. (No13), encoded by FABP9.
- 4.62963e-05 prot_Q9Y2P4 [extracellular] + pmet_HMR_0274 [extracellular] => (6Z,9Z)-octadecadienoic acid [cytosol]. (No1), encoded by SLC27A6.
- 4.62963e-05 prot_P05413 [extracellular] + pmet_HMR_0274 [extracellular] => (6Z,9Z)-octadecadienoic acid [cytosol]. (No2), encoded by FABP3.
- 4.62963e-05 prot_Q6PCB7 [extracellular] + pmet_HMR_0274 [extracellular] => (6Z,9Z)-octadecadienoic acid [cytosol]. (No3), encoded by SLC27A1.
- 4.62963e-05 prot_P16671 [extracellular] + pmet_HMR_0274 [extracellular] => (6Z,9Z)-octadecadienoic acid [cytosol]. (No4), encoded by CD36.
- 4.62963e-05 prot_Q5K4L6 [extracellular] + pmet_HMR_0274 [extracellular] => (6Z,9Z)-octadecadienoic acid [cytosol]. (No5), encoded by SLC27A3.
- 4.62963e-05 prot_P12104 [extracellular] + pmet_HMR_0274 [extracellular] => (6Z,9Z)-octadecadienoic acid [cytosol]. (No6), encoded by FABP2.
- 4.62963e-05 prot_P07148 [extracellular] + pmet_HMR_0274 [extracellular] => (6Z,9Z)-octadecadienoic acid [cytosol]. (No7), encoded by FABP1.
- 4.62963e-05 prot_O15540 [extracellular] + pmet_HMR_0274 [extracellular] => (6Z,9Z)-octadecadienoic acid [cytosol]. (No8), encoded by FABP7.
- 4.62963e-05 prot_Q01469 [extracellular] + pmet_HMR_0274 [extracellular] => (6Z,9Z)-octadecadienoic acid [cytosol]. (No9), encoded by FABP5.
- 4.62963e-05 prot_Q6P1M0 [extracellular] + pmet_HMR_0274 [extracellular] => (6Z,9Z)-octadecadienoic acid [cytosol]. (No10), encoded by SLC27A4.
- 4.62963e-05 prot_P51161 [extracellular] + pmet_HMR_0274 [extracellular] => (6Z,9Z)-octadecadienoic acid [cytosol]. (No11), encoded by FABP6.
- 4.62963e-05 prot_P15090 [extracellular] + pmet_HMR_0274 [extracellular] => (6Z,9Z)-octadecadienoic acid [cytosol]. (No12), encoded by FABP4.
- 4.62963e-05 prot_Q0Z7S8 [extracellular] + pmet_HMR_0274 [extracellular] => (6Z,9Z)-octadecadienoic acid [cytosol]. (No13), encoded by FABP9.
- 4.62963e-05 prot_Q9Y2P4 [extracellular] + pmet_HMR_0278 [extracellular] => nonadecylic acid [cytosol]. (No1), encoded by SLC27A6.
- 4.62963e-05 prot_P05413 [extracellular] + pmet_HMR_0278 [extracellular] => nonadecylic acid [cytosol]. (No2), encoded by FABP3.
- 4.62963e-05 prot_Q6PCB7 [extracellular] + pmet_HMR_0278 [extracellular] => nonadecylic acid [cytosol]. (No3), encoded by SLC27A1.
- 4.62963e-05 prot_P16671 [extracellular] + pmet_HMR_0278 [extracellular] => nonadecylic acid [cytosol]. (No4), encoded by CD36.
- 4.62963e-05 prot_Q5K4L6 [extracellular] + pmet_HMR_0278 [extracellular] => nonadecylic acid [cytosol]. (No5), encoded by SLC27A3.
- 4.62963e-05 prot_P12104 [extracellular] + pmet_HMR_0278 [extracellular] => nonadecylic acid [cytosol]. (No6), encoded by FABP2.
- 4.62963e-05 prot_P07148 [extracellular] + pmet_HMR_0278 [extracellular] => nonadecylic acid [cytosol]. (No7), encoded by FABP1.
- 4.62963e-05 prot_O15540 [extracellular] + pmet_HMR_0278 [extracellular] => nonadecylic acid [cytosol]. (No8), encoded by FABP7.
- 4.62963e-05 prot_Q01469 [extracellular] + pmet_HMR_0278 [extracellular] => nonadecylic acid [cytosol]. (No9), encoded by FABP5.
- 4.62963e-05 prot_Q6P1M0 [extracellular] + pmet_HMR_0278 [extracellular] => nonadecylic acid [cytosol]. (No10), encoded by SLC27A4.
- 4.62963e-05 prot_P51161 [extracellular] + pmet_HMR_0278 [extracellular] => nonadecylic acid [cytosol]. (No11), encoded by FABP6.
- 4.62963e-05 prot_P15090 [extracellular] + pmet_HMR_0278 [extracellular] => nonadecylic acid [cytosol]. (No12), encoded by FABP4.
- 4.62963e-05 prot_Q0Z7S8 [extracellular] + pmet_HMR_0278 [extracellular] => nonadecylic acid [cytosol]. (No13), encoded by FABP9.
- 4.62963e-05 prot_Q9Y2P4 [extracellular] + pmet_HMR_0282 [extracellular] => eicosanoate [cytosol]. (No1), encoded by SLC27A6.
- 4.62963e-05 prot_P05413 [extracellular] + pmet_HMR_0282 [extracellular] => eicosanoate [cytosol]. (No2), encoded by FABP3.
- 4.62963e-05 prot_Q6PCB7 [extracellular] + pmet_HMR_0282 [extracellular] => eicosanoate [cytosol]. (No3), encoded by SLC27A1.
- 4.62963e-05 prot_P16671 [extracellular] + pmet_HMR_0282 [extracellular] => eicosanoate [cytosol]. (No4), encoded by CD36.
- 4.62963e-05 prot_Q5K4L6 [extracellular] + pmet_HMR_0282 [extracellular] => eicosanoate [cytosol]. (No5), encoded by SLC27A3.
- 4.62963e-05 prot_P12104 [extracellular] + pmet_HMR_0282 [extracellular] => eicosanoate [cytosol]. (No6), encoded by FABP2.
- 4.62963e-05 prot_P07148 [extracellular] + pmet_HMR_0282 [extracellular] => eicosanoate [cytosol]. (No7), encoded by FABP1.
- 4.62963e-05 prot_O15540 [extracellular] + pmet_HMR_0282 [extracellular] => eicosanoate [cytosol]. (No8), encoded by FABP7.
- 4.62963e-05 prot_Q01469 [extracellular] + pmet_HMR_0282 [extracellular] => eicosanoate [cytosol]. (No9), encoded by FABP5.
- 4.62963e-05 prot_Q6P1M0 [extracellular] + pmet_HMR_0282 [extracellular] => eicosanoate [cytosol]. (No10), encoded by SLC27A4.
- 4.62963e-05 prot_P51161 [extracellular] + pmet_HMR_0282 [extracellular] => eicosanoate [cytosol]. (No11), encoded by FABP6.
- 4.62963e-05 prot_P15090 [extracellular] + pmet_HMR_0282 [extracellular] => eicosanoate [cytosol]. (No12), encoded by FABP4.
- 4.62963e-05 prot_Q0Z7S8 [extracellular] + pmet_HMR_0282 [extracellular] => eicosanoate [cytosol]. (No13), encoded by FABP9.
- 4.62963e-05 prot_Q9Y2P4 [extracellular] + pmet_HMR_0288 [extracellular] => (13Z)-eicosenoic acid [cytosol]. (No1), encoded by SLC27A6.
- 4.62963e-05 prot_P05413 [extracellular] + pmet_HMR_0288 [extracellular] => (13Z)-eicosenoic acid [cytosol]. (No2), encoded by FABP3.
- 4.62963e-05 prot_Q6PCB7 [extracellular] + pmet_HMR_0288 [extracellular] => (13Z)-eicosenoic acid [cytosol]. (No3), encoded by SLC27A1.
- 4.62963e-05 prot_P16671 [extracellular] + pmet_HMR_0288 [extracellular] => (13Z)-eicosenoic acid [cytosol]. (No4), encoded by CD36.
- 4.62963e-05 prot_Q5K4L6 [extracellular] + pmet_HMR_0288 [extracellular] => (13Z)-eicosenoic acid [cytosol]. (No5), encoded by SLC27A3.
- 4.62963e-05 prot_P12104 [extracellular] + pmet_HMR_0288 [extracellular] => (13Z)-eicosenoic acid [cytosol]. (No6), encoded by FABP2.
- 4.62963e-05 prot_P07148 [extracellular] + pmet_HMR_0288 [extracellular] => (13Z)-eicosenoic acid [cytosol]. (No7), encoded by FABP1.
- 4.62963e-05 prot_O15540 [extracellular] + pmet_HMR_0288 [extracellular] => (13Z)-eicosenoic acid [cytosol]. (No8), encoded by FABP7.
- 4.62963e-05 prot_Q01469 [extracellular] + pmet_HMR_0288 [extracellular] => (13Z)-eicosenoic acid [cytosol]. (No9), encoded by FABP5.
- 4.62963e-05 prot_Q6P1M0 [extracellular] + pmet_HMR_0288 [extracellular] => (13Z)-eicosenoic acid [cytosol]. (No10), encoded by SLC27A4.
- 4.62963e-05 prot_P51161 [extracellular] + pmet_HMR_0288 [extracellular] => (13Z)-eicosenoic acid [cytosol]. (No11), encoded by FABP6.
- 4.62963e-05 prot_P15090 [extracellular] + pmet_HMR_0288 [extracellular] => (13Z)-eicosenoic acid [cytosol]. (No12), encoded by FABP4.
- 4.62963e-05 prot_Q0Z7S8 [extracellular] + pmet_HMR_0288 [extracellular] => (13Z)-eicosenoic acid [cytosol]. (No13), encoded by FABP9.
- 4.62963e-05 prot_Q9Y2P4 [extracellular] + pmet_HMR_0292 [extracellular] => cis-gondoic acid [cytosol]. (No1), encoded by SLC27A6.
- 4.62963e-05 prot_P05413 [extracellular] + pmet_HMR_0292 [extracellular] => cis-gondoic acid [cytosol]. (No2), encoded by FABP3.
- 4.62963e-05 prot_Q6PCB7 [extracellular] + pmet_HMR_0292 [extracellular] => cis-gondoic acid [cytosol]. (No3), encoded by SLC27A1.
- 4.62963e-05 prot_P16671 [extracellular] + pmet_HMR_0292 [extracellular] => cis-gondoic acid [cytosol]. (No4), encoded by CD36.
- 4.62963e-05 prot_Q5K4L6 [extracellular] + pmet_HMR_0292 [extracellular] => cis-gondoic acid [cytosol]. (No5), encoded by SLC27A3.
- 4.62963e-05 prot_P12104 [extracellular] + pmet_HMR_0292 [extracellular] => cis-gondoic acid [cytosol]. (No6), encoded by FABP2.
- 4.62963e-05 prot_P07148 [extracellular] + pmet_HMR_0292 [extracellular] => cis-gondoic acid [cytosol]. (No7), encoded by FABP1.
- 4.62963e-05 prot_O15540 [extracellular] + pmet_HMR_0292 [extracellular] => cis-gondoic acid [cytosol]. (No8), encoded by FABP7.
- 4.62963e-05 prot_Q01469 [extracellular] + pmet_HMR_0292 [extracellular] => cis-gondoic acid [cytosol]. (No9), encoded by FABP5.
- 4.62963e-05 prot_Q6P1M0 [extracellular] + pmet_HMR_0292 [extracellular] => cis-gondoic acid [cytosol]. (No10), encoded by SLC27A4.
- 4.62963e-05 prot_P51161 [extracellular] + pmet_HMR_0292 [extracellular] => cis-gondoic acid [cytosol]. (No11), encoded by FABP6.
- 4.62963e-05 prot_P15090 [extracellular] + pmet_HMR_0292 [extracellular] => cis-gondoic acid [cytosol]. (No12), encoded by FABP4.
- 4.62963e-05 prot_Q0Z7S8 [extracellular] + pmet_HMR_0292 [extracellular] => cis-gondoic acid [cytosol]. (No13), encoded by FABP9.
- 4.62963e-05 prot_Q9Y2P4 [extracellular] + pmet_HMR_0296 [extracellular] => 9-eicosenoic acid [cytosol]. (No1), encoded by SLC27A6.
- 4.62963e-05 prot_P05413 [extracellular] + pmet_HMR_0296 [extracellular] => 9-eicosenoic acid [cytosol]. (No2), encoded by FABP3.
- 4.62963e-05 prot_Q6PCB7 [extracellular] + pmet_HMR_0296 [extracellular] => 9-eicosenoic acid [cytosol]. (No3), encoded by SLC27A1.
- 4.62963e-05 prot_P16671 [extracellular] + pmet_HMR_0296 [extracellular] => 9-eicosenoic acid [cytosol]. (No4), encoded by CD36.
- 4.62963e-05 prot_Q5K4L6 [extracellular] + pmet_HMR_0296 [extracellular] => 9-eicosenoic acid [cytosol]. (No5), encoded by SLC27A3.
- 4.62963e-05 prot_P12104 [extracellular] + pmet_HMR_0296 [extracellular] => 9-eicosenoic acid [cytosol]. (No6), encoded by FABP2.
- 4.62963e-05 prot_P07148 [extracellular] + pmet_HMR_0296 [extracellular] => 9-eicosenoic acid [cytosol]. (No7), encoded by FABP1.
- 4.62963e-05 prot_O15540 [extracellular] + pmet_HMR_0296 [extracellular] => 9-eicosenoic acid [cytosol]. (No8), encoded by FABP7.
- 4.62963e-05 prot_Q01469 [extracellular] + pmet_HMR_0296 [extracellular] => 9-eicosenoic acid [cytosol]. (No9), encoded by FABP5.
- 4.62963e-05 prot_Q6P1M0 [extracellular] + pmet_HMR_0296 [extracellular] => 9-eicosenoic acid [cytosol]. (No10), encoded by SLC27A4.
- 4.62963e-05 prot_P51161 [extracellular] + pmet_HMR_0296 [extracellular] => 9-eicosenoic acid [cytosol]. (No11), encoded by FABP6.
- 4.62963e-05 prot_P15090 [extracellular] + pmet_HMR_0296 [extracellular] => 9-eicosenoic acid [cytosol]. (No12), encoded by FABP4.
- 4.62963e-05 prot_Q0Z7S8 [extracellular] + pmet_HMR_0296 [extracellular] => 9-eicosenoic acid [cytosol]. (No13), encoded by FABP9.
- 4.62963e-05 prot_Q9Y2P4 [extracellular] + pmet_HMR_0300 [extracellular] => 8,11-eicosadienoic acid [cytosol]. (No1), encoded by SLC27A6.
- 4.62963e-05 prot_P05413 [extracellular] + pmet_HMR_0300 [extracellular] => 8,11-eicosadienoic acid [cytosol]. (No2), encoded by FABP3.
- 4.62963e-05 prot_Q6PCB7 [extracellular] + pmet_HMR_0300 [extracellular] => 8,11-eicosadienoic acid [cytosol]. (No3), encoded by SLC27A1.
- 4.62963e-05 prot_P16671 [extracellular] + pmet_HMR_0300 [extracellular] => 8,11-eicosadienoic acid [cytosol]. (No4), encoded by CD36.
- 4.62963e-05 prot_Q5K4L6 [extracellular] + pmet_HMR_0300 [extracellular] => 8,11-eicosadienoic acid [cytosol]. (No5), encoded by SLC27A3.
- 4.62963e-05 prot_P12104 [extracellular] + pmet_HMR_0300 [extracellular] => 8,11-eicosadienoic acid [cytosol]. (No6), encoded by FABP2.
- 4.62963e-05 prot_P07148 [extracellular] + pmet_HMR_0300 [extracellular] => 8,11-eicosadienoic acid [cytosol]. (No7), encoded by FABP1.
- 4.62963e-05 prot_O15540 [extracellular] + pmet_HMR_0300 [extracellular] => 8,11-eicosadienoic acid [cytosol]. (No8), encoded by FABP7.
- 4.62963e-05 prot_Q01469 [extracellular] + pmet_HMR_0300 [extracellular] => 8,11-eicosadienoic acid [cytosol]. (No9), encoded by FABP5.
- 4.62963e-05 prot_Q6P1M0 [extracellular] + pmet_HMR_0300 [extracellular] => 8,11-eicosadienoic acid [cytosol]. (No10), encoded by SLC27A4.
- 4.62963e-05 prot_P51161 [extracellular] + pmet_HMR_0300 [extracellular] => 8,11-eicosadienoic acid [cytosol]. (No11), encoded by FABP6.
- 4.62963e-05 prot_P15090 [extracellular] + pmet_HMR_0300 [extracellular] => 8,11-eicosadienoic acid [cytosol]. (No12), encoded by FABP4.
- 4.62963e-05 prot_Q0Z7S8 [extracellular] + pmet_HMR_0300 [extracellular] => 8,11-eicosadienoic acid [cytosol]. (No13), encoded by FABP9.
- 4.62963e-05 prot_Q9Y2P4 [extracellular] + pmet_HMR_0304 [extracellular] => mead acid [cytosol]. (No1), encoded by SLC27A6.
- 4.62963e-05 prot_P05413 [extracellular] + pmet_HMR_0304 [extracellular] => mead acid [cytosol]. (No2), encoded by FABP3.
- 4.62963e-05 prot_Q6PCB7 [extracellular] + pmet_HMR_0304 [extracellular] => mead acid [cytosol]. (No3), encoded by SLC27A1.
- 4.62963e-05 prot_P16671 [extracellular] + pmet_HMR_0304 [extracellular] => mead acid [cytosol]. (No4), encoded by CD36.
- 4.62963e-05 prot_Q5K4L6 [extracellular] + pmet_HMR_0304 [extracellular] => mead acid [cytosol]. (No5), encoded by SLC27A3.
- 4.62963e-05 prot_P12104 [extracellular] + pmet_HMR_0304 [extracellular] => mead acid [cytosol]. (No6), encoded by FABP2.
- 4.62963e-05 prot_P07148 [extracellular] + pmet_HMR_0304 [extracellular] => mead acid [cytosol]. (No7), encoded by FABP1.
- 4.62963e-05 prot_O15540 [extracellular] + pmet_HMR_0304 [extracellular] => mead acid [cytosol]. (No8), encoded by FABP7.
- 4.62963e-05 prot_Q01469 [extracellular] + pmet_HMR_0304 [extracellular] => mead acid [cytosol]. (No9), encoded by FABP5.
- 4.62963e-05 prot_Q6P1M0 [extracellular] + pmet_HMR_0304 [extracellular] => mead acid [cytosol]. (No10), encoded by SLC27A4.
- 4.62963e-05 prot_P51161 [extracellular] + pmet_HMR_0304 [extracellular] => mead acid [cytosol]. (No11), encoded by FABP6.
- 4.62963e-05 prot_P15090 [extracellular] + pmet_HMR_0304 [extracellular] => mead acid [cytosol]. (No12), encoded by FABP4.
- 4.62963e-05 prot_Q0Z7S8 [extracellular] + pmet_HMR_0304 [extracellular] => mead acid [cytosol]. (No13), encoded by FABP9.
- 4.62963e-05 prot_Q9Y2P4 [extracellular] + pmet_HMR_0308 [extracellular] => henicosanoic acid [cytosol]. (No1), encoded by SLC27A6.
- 4.62963e-05 prot_P05413 [extracellular] + pmet_HMR_0308 [extracellular] => henicosanoic acid [cytosol]. (No2), encoded by FABP3.
- 4.62963e-05 prot_Q6PCB7 [extracellular] + pmet_HMR_0308 [extracellular] => henicosanoic acid [cytosol]. (No3), encoded by SLC27A1.
- 4.62963e-05 prot_P16671 [extracellular] + pmet_HMR_0308 [extracellular] => henicosanoic acid [cytosol]. (No4), encoded by CD36.
- 4.62963e-05 prot_Q5K4L6 [extracellular] + pmet_HMR_0308 [extracellular] => henicosanoic acid [cytosol]. (No5), encoded by SLC27A3.
- 4.62963e-05 prot_P12104 [extracellular] + pmet_HMR_0308 [extracellular] => henicosanoic acid [cytosol]. (No6), encoded by FABP2.
- 4.62963e-05 prot_P07148 [extracellular] + pmet_HMR_0308 [extracellular] => henicosanoic acid [cytosol]. (No7), encoded by FABP1.
- 4.62963e-05 prot_O15540 [extracellular] + pmet_HMR_0308 [extracellular] => henicosanoic acid [cytosol]. (No8), encoded by FABP7.
- 4.62963e-05 prot_Q01469 [extracellular] + pmet_HMR_0308 [extracellular] => henicosanoic acid [cytosol]. (No9), encoded by FABP5.
- 4.62963e-05 prot_Q6P1M0 [extracellular] + pmet_HMR_0308 [extracellular] => henicosanoic acid [cytosol]. (No10), encoded by SLC27A4.
- 4.62963e-05 prot_P51161 [extracellular] + pmet_HMR_0308 [extracellular] => henicosanoic acid [cytosol]. (No11), encoded by FABP6.
- 4.62963e-05 prot_P15090 [extracellular] + pmet_HMR_0308 [extracellular] => henicosanoic acid [cytosol]. (No12), encoded by FABP4.
- 4.62963e-05 prot_Q0Z7S8 [extracellular] + pmet_HMR_0308 [extracellular] => henicosanoic acid [cytosol]. (No13), encoded by FABP9.
- 4.62963e-05 prot_Q9Y2P4 [extracellular] + pmet_HMR_0312 [extracellular] => behenic acid [cytosol]. (No1), encoded by SLC27A6.
- 4.62963e-05 prot_P05413 [extracellular] + pmet_HMR_0312 [extracellular] => behenic acid [cytosol]. (No2), encoded by FABP3.
- 4.62963e-05 prot_Q6PCB7 [extracellular] + pmet_HMR_0312 [extracellular] => behenic acid [cytosol]. (No3), encoded by SLC27A1.
- 4.62963e-05 prot_P16671 [extracellular] + pmet_HMR_0312 [extracellular] => behenic acid [cytosol]. (No4), encoded by CD36.
- 4.62963e-05 prot_Q5K4L6 [extracellular] + pmet_HMR_0312 [extracellular] => behenic acid [cytosol]. (No5), encoded by SLC27A3.
- 4.62963e-05 prot_P12104 [extracellular] + pmet_HMR_0312 [extracellular] => behenic acid [cytosol]. (No6), encoded by FABP2.
- 4.62963e-05 prot_P07148 [extracellular] + pmet_HMR_0312 [extracellular] => behenic acid [cytosol]. (No7), encoded by FABP1.
- 4.62963e-05 prot_O15540 [extracellular] + pmet_HMR_0312 [extracellular] => behenic acid [cytosol]. (No8), encoded by FABP7.
- 4.62963e-05 prot_Q01469 [extracellular] + pmet_HMR_0312 [extracellular] => behenic acid [cytosol]. (No9), encoded by FABP5.
- 4.62963e-05 prot_Q6P1M0 [extracellular] + pmet_HMR_0312 [extracellular] => behenic acid [cytosol]. (No10), encoded by SLC27A4.
- 4.62963e-05 prot_P51161 [extracellular] + pmet_HMR_0312 [extracellular] => behenic acid [cytosol]. (No11), encoded by FABP6.
- 4.62963e-05 prot_P15090 [extracellular] + pmet_HMR_0312 [extracellular] => behenic acid [cytosol]. (No12), encoded by FABP4.
- 4.62963e-05 prot_Q0Z7S8 [extracellular] + pmet_HMR_0312 [extracellular] => behenic acid [cytosol]. (No13), encoded by FABP9.
- 4.62963e-05 prot_Q9Y2P4 [extracellular] + pmet_HMR_0318 [extracellular] => cis-erucic acid [cytosol]. (No1), encoded by SLC27A6.
- 4.62963e-05 prot_P05413 [extracellular] + pmet_HMR_0318 [extracellular] => cis-erucic acid [cytosol]. (No2), encoded by FABP3.
- 4.62963e-05 prot_Q6PCB7 [extracellular] + pmet_HMR_0318 [extracellular] => cis-erucic acid [cytosol]. (No3), encoded by SLC27A1.
- 4.62963e-05 prot_P16671 [extracellular] + pmet_HMR_0318 [extracellular] => cis-erucic acid [cytosol]. (No4), encoded by CD36.
- 4.62963e-05 prot_Q5K4L6 [extracellular] + pmet_HMR_0318 [extracellular] => cis-erucic acid [cytosol]. (No5), encoded by SLC27A3.
- 4.62963e-05 prot_P12104 [extracellular] + pmet_HMR_0318 [extracellular] => cis-erucic acid [cytosol]. (No6), encoded by FABP2.
- 4.62963e-05 prot_P07148 [extracellular] + pmet_HMR_0318 [extracellular] => cis-erucic acid [cytosol]. (No7), encoded by FABP1.
- 4.62963e-05 prot_O15540 [extracellular] + pmet_HMR_0318 [extracellular] => cis-erucic acid [cytosol]. (No8), encoded by FABP7.
- 4.62963e-05 prot_Q01469 [extracellular] + pmet_HMR_0318 [extracellular] => cis-erucic acid [cytosol]. (No9), encoded by FABP5.
- 4.62963e-05 prot_Q6P1M0 [extracellular] + pmet_HMR_0318 [extracellular] => cis-erucic acid [cytosol]. (No10), encoded by SLC27A4.
- 4.62963e-05 prot_P51161 [extracellular] + pmet_HMR_0318 [extracellular] => cis-erucic acid [cytosol]. (No11), encoded by FABP6.
- 4.62963e-05 prot_P15090 [extracellular] + pmet_HMR_0318 [extracellular] => cis-erucic acid [cytosol]. (No12), encoded by FABP4.
- 4.62963e-05 prot_Q0Z7S8 [extracellular] + pmet_HMR_0318 [extracellular] => cis-erucic acid [cytosol]. (No13), encoded by FABP9.
- 4.62963e-05 prot_Q9Y2P4 [extracellular] + pmet_HMR_0322 [extracellular] => cis-cetoleic acid [cytosol]. (No1), encoded by SLC27A6.
- 4.62963e-05 prot_P05413 [extracellular] + pmet_HMR_0322 [extracellular] => cis-cetoleic acid [cytosol]. (No2), encoded by FABP3.
- 4.62963e-05 prot_Q6PCB7 [extracellular] + pmet_HMR_0322 [extracellular] => cis-cetoleic acid [cytosol]. (No3), encoded by SLC27A1.
- 4.62963e-05 prot_P16671 [extracellular] + pmet_HMR_0322 [extracellular] => cis-cetoleic acid [cytosol]. (No4), encoded by CD36.
- 4.62963e-05 prot_Q5K4L6 [extracellular] + pmet_HMR_0322 [extracellular] => cis-cetoleic acid [cytosol]. (No5), encoded by SLC27A3.
- 4.62963e-05 prot_P12104 [extracellular] + pmet_HMR_0322 [extracellular] => cis-cetoleic acid [cytosol]. (No6), encoded by FABP2.
- 4.62963e-05 prot_P07148 [extracellular] + pmet_HMR_0322 [extracellular] => cis-cetoleic acid [cytosol]. (No7), encoded by FABP1.
- 4.62963e-05 prot_O15540 [extracellular] + pmet_HMR_0322 [extracellular] => cis-cetoleic acid [cytosol]. (No8), encoded by FABP7.
- 4.62963e-05 prot_Q01469 [extracellular] + pmet_HMR_0322 [extracellular] => cis-cetoleic acid [cytosol]. (No9), encoded by FABP5.
- 4.62963e-05 prot_Q6P1M0 [extracellular] + pmet_HMR_0322 [extracellular] => cis-cetoleic acid [cytosol]. (No10), encoded by SLC27A4.
- 4.62963e-05 prot_P51161 [extracellular] + pmet_HMR_0322 [extracellular] => cis-cetoleic acid [cytosol]. (No11), encoded by FABP6.
- 4.62963e-05 prot_P15090 [extracellular] + pmet_HMR_0322 [extracellular] => cis-cetoleic acid [cytosol]. (No12), encoded by FABP4.
- 4.62963e-05 prot_Q0Z7S8 [extracellular] + pmet_HMR_0322 [extracellular] => cis-cetoleic acid [cytosol]. (No13), encoded by FABP9.
- 4.62963e-05 prot_Q9Y2P4 [extracellular] + pmet_HMR_0326 [extracellular] => tricosanoic acid [cytosol]. (No1), encoded by SLC27A6.
- 4.62963e-05 prot_P05413 [extracellular] + pmet_HMR_0326 [extracellular] => tricosanoic acid [cytosol]. (No2), encoded by FABP3.
- 4.62963e-05 prot_Q6PCB7 [extracellular] + pmet_HMR_0326 [extracellular] => tricosanoic acid [cytosol]. (No3), encoded by SLC27A1.
- 4.62963e-05 prot_P16671 [extracellular] + pmet_HMR_0326 [extracellular] => tricosanoic acid [cytosol]. (No4), encoded by CD36.
- 4.62963e-05 prot_Q5K4L6 [extracellular] + pmet_HMR_0326 [extracellular] => tricosanoic acid [cytosol]. (No5), encoded by SLC27A3.
- 4.62963e-05 prot_P12104 [extracellular] + pmet_HMR_0326 [extracellular] => tricosanoic acid [cytosol]. (No6), encoded by FABP2.
- 4.62963e-05 prot_P07148 [extracellular] + pmet_HMR_0326 [extracellular] => tricosanoic acid [cytosol]. (No7), encoded by FABP1.
- 4.62963e-05 prot_O15540 [extracellular] + pmet_HMR_0326 [extracellular] => tricosanoic acid [cytosol]. (No8), encoded by FABP7.
- 4.62963e-05 prot_Q01469 [extracellular] + pmet_HMR_0326 [extracellular] => tricosanoic acid [cytosol]. (No9), encoded by FABP5.
- 4.62963e-05 prot_Q6P1M0 [extracellular] + pmet_HMR_0326 [extracellular] => tricosanoic acid [cytosol]. (No10), encoded by SLC27A4.
- 4.62963e-05 prot_P51161 [extracellular] + pmet_HMR_0326 [extracellular] => tricosanoic acid [cytosol]. (No11), encoded by FABP6.
- 4.62963e-05 prot_P15090 [extracellular] + pmet_HMR_0326 [extracellular] => tricosanoic acid [cytosol]. (No12), encoded by FABP4.
- 4.62963e-05 prot_Q0Z7S8 [extracellular] + pmet_HMR_0326 [extracellular] => tricosanoic acid [cytosol]. (No13), encoded by FABP9.
- 4.62963e-05 prot_Q9Y2P4 [extracellular] + pmet_HMR_0330 [extracellular] => lignocerate [cytosol]. (No1), encoded by SLC27A6.
- 4.62963e-05 prot_P05413 [extracellular] + pmet_HMR_0330 [extracellular] => lignocerate [cytosol]. (No2), encoded by FABP3.
- 4.62963e-05 prot_Q6PCB7 [extracellular] + pmet_HMR_0330 [extracellular] => lignocerate [cytosol]. (No3), encoded by SLC27A1.
- 4.62963e-05 prot_P16671 [extracellular] + pmet_HMR_0330 [extracellular] => lignocerate [cytosol]. (No4), encoded by CD36.
- 4.62963e-05 prot_Q5K4L6 [extracellular] + pmet_HMR_0330 [extracellular] => lignocerate [cytosol]. (No5), encoded by SLC27A3.
- 4.62963e-05 prot_P12104 [extracellular] + pmet_HMR_0330 [extracellular] => lignocerate [cytosol]. (No6), encoded by FABP2.
- 4.62963e-05 prot_P07148 [extracellular] + pmet_HMR_0330 [extracellular] => lignocerate [cytosol]. (No7), encoded by FABP1.
- 4.62963e-05 prot_O15540 [extracellular] + pmet_HMR_0330 [extracellular] => lignocerate [cytosol]. (No8), encoded by FABP7.
- 4.62963e-05 prot_Q01469 [extracellular] + pmet_HMR_0330 [extracellular] => lignocerate [cytosol]. (No9), encoded by FABP5.
- 4.62963e-05 prot_Q6P1M0 [extracellular] + pmet_HMR_0330 [extracellular] => lignocerate [cytosol]. (No10), encoded by SLC27A4.
- 4.62963e-05 prot_P51161 [extracellular] + pmet_HMR_0330 [extracellular] => lignocerate [cytosol]. (No11), encoded by FABP6.
- 4.62963e-05 prot_P15090 [extracellular] + pmet_HMR_0330 [extracellular] => lignocerate [cytosol]. (No12), encoded by FABP4.
- 4.62963e-05 prot_Q0Z7S8 [extracellular] + pmet_HMR_0330 [extracellular] => lignocerate [cytosol]. (No13), encoded by FABP9.
- 4.62963e-05 prot_Q9Y2P4 [extracellular] + pmet_HMR_0336 [extracellular] => nervonic acid [cytosol]. (No1), encoded by SLC27A6.
- 4.62963e-05 prot_P05413 [extracellular] + pmet_HMR_0336 [extracellular] => nervonic acid [cytosol]. (No2), encoded by FABP3.
- 4.62963e-05 prot_Q6PCB7 [extracellular] + pmet_HMR_0336 [extracellular] => nervonic acid [cytosol]. (No3), encoded by SLC27A1.
- 4.62963e-05 prot_P16671 [extracellular] + pmet_HMR_0336 [extracellular] => nervonic acid [cytosol]. (No4), encoded by CD36.
- 4.62963e-05 prot_Q5K4L6 [extracellular] + pmet_HMR_0336 [extracellular] => nervonic acid [cytosol]. (No5), encoded by SLC27A3.
- 4.62963e-05 prot_P12104 [extracellular] + pmet_HMR_0336 [extracellular] => nervonic acid [cytosol]. (No6), encoded by FABP2.
- 4.62963e-05 prot_P07148 [extracellular] + pmet_HMR_0336 [extracellular] => nervonic acid [cytosol]. (No7), encoded by FABP1.
- 4.62963e-05 prot_O15540 [extracellular] + pmet_HMR_0336 [extracellular] => nervonic acid [cytosol]. (No8), encoded by FABP7.
- 4.62963e-05 prot_Q01469 [extracellular] + pmet_HMR_0336 [extracellular] => nervonic acid [cytosol]. (No9), encoded by FABP5.
- 4.62963e-05 prot_Q6P1M0 [extracellular] + pmet_HMR_0336 [extracellular] => nervonic acid [cytosol]. (No10), encoded by SLC27A4.
- 4.62963e-05 prot_P51161 [extracellular] + pmet_HMR_0336 [extracellular] => nervonic acid [cytosol]. (No11), encoded by FABP6.
- 4.62963e-05 prot_P15090 [extracellular] + pmet_HMR_0336 [extracellular] => nervonic acid [cytosol]. (No12), encoded by FABP4.
- 4.62963e-05 prot_Q0Z7S8 [extracellular] + pmet_HMR_0336 [extracellular] => nervonic acid [cytosol]. (No13), encoded by FABP9.
- 4.62963e-05 prot_Q9Y2P4 [extracellular] + pmet_HMR_0340 [extracellular] => cerotic acid [cytosol]. (No1), encoded by SLC27A6.
- 4.62963e-05 prot_P05413 [extracellular] + pmet_HMR_0340 [extracellular] => cerotic acid [cytosol]. (No2), encoded by FABP3.
- 4.62963e-05 prot_Q6PCB7 [extracellular] + pmet_HMR_0340 [extracellular] => cerotic acid [cytosol]. (No3), encoded by SLC27A1.
- 4.62963e-05 prot_P16671 [extracellular] + pmet_HMR_0340 [extracellular] => cerotic acid [cytosol]. (No4), encoded by CD36.
- 4.62963e-05 prot_Q5K4L6 [extracellular] + pmet_HMR_0340 [extracellular] => cerotic acid [cytosol]. (No5), encoded by SLC27A3.
- 4.62963e-05 prot_P12104 [extracellular] + pmet_HMR_0340 [extracellular] => cerotic acid [cytosol]. (No6), encoded by FABP2.
- 4.62963e-05 prot_P07148 [extracellular] + pmet_HMR_0340 [extracellular] => cerotic acid [cytosol]. (No7), encoded by FABP1.
- 4.62963e-05 prot_O15540 [extracellular] + pmet_HMR_0340 [extracellular] => cerotic acid [cytosol]. (No8), encoded by FABP7.
- 4.62963e-05 prot_Q01469 [extracellular] + pmet_HMR_0340 [extracellular] => cerotic acid [cytosol]. (No9), encoded by FABP5.
- 4.62963e-05 prot_Q6P1M0 [extracellular] + pmet_HMR_0340 [extracellular] => cerotic acid [cytosol]. (No10), encoded by SLC27A4.
- 4.62963e-05 prot_P51161 [extracellular] + pmet_HMR_0340 [extracellular] => cerotic acid [cytosol]. (No11), encoded by FABP6.
- 4.62963e-05 prot_P15090 [extracellular] + pmet_HMR_0340 [extracellular] => cerotic acid [cytosol]. (No12), encoded by FABP4.
- 4.62963e-05 prot_Q0Z7S8 [extracellular] + pmet_HMR_0340 [extracellular] => cerotic acid [cytosol]. (No13), encoded by FABP9.
- 4.62963e-05 prot_Q9Y2P4 [extracellular] + pmet_HMR_0344 [extracellular] => ximenic acid [cytosol]. (No1), encoded by SLC27A6.
- 4.62963e-05 prot_P05413 [extracellular] + pmet_HMR_0344 [extracellular] => ximenic acid [cytosol]. (No2), encoded by FABP3.
- 4.62963e-05 prot_Q6PCB7 [extracellular] + pmet_HMR_0344 [extracellular] => ximenic acid [cytosol]. (No3), encoded by SLC27A1.
- 4.62963e-05 prot_P16671 [extracellular] + pmet_HMR_0344 [extracellular] => ximenic acid [cytosol]. (No4), encoded by CD36.
- 4.62963e-05 prot_Q5K4L6 [extracellular] + pmet_HMR_0344 [extracellular] => ximenic acid [cytosol]. (No5), encoded by SLC27A3.
- 4.62963e-05 prot_P12104 [extracellular] + pmet_HMR_0344 [extracellular] => ximenic acid [cytosol]. (No6), encoded by FABP2.
- 4.62963e-05 prot_P07148 [extracellular] + pmet_HMR_0344 [extracellular] => ximenic acid [cytosol]. (No7), encoded by FABP1.
- 4.62963e-05 prot_O15540 [extracellular] + pmet_HMR_0344 [extracellular] => ximenic acid [cytosol]. (No8), encoded by FABP7.
- 4.62963e-05 prot_Q01469 [extracellular] + pmet_HMR_0344 [extracellular] => ximenic acid [cytosol]. (No9), encoded by FABP5.
- 4.62963e-05 prot_Q6P1M0 [extracellular] + pmet_HMR_0344 [extracellular] => ximenic acid [cytosol]. (No10), encoded by SLC27A4.
- 4.62963e-05 prot_P51161 [extracellular] + pmet_HMR_0344 [extracellular] => ximenic acid [cytosol]. (No11), encoded by FABP6.
- 4.62963e-05 prot_P15090 [extracellular] + pmet_HMR_0344 [extracellular] => ximenic acid [cytosol]. (No12), encoded by FABP4.
- 4.62963e-05 prot_Q0Z7S8 [extracellular] + pmet_HMR_0344 [extracellular] => ximenic acid [cytosol]. (No13), encoded by FABP9.
- 4.62963e-05 prot_Q9Y2P4 [extracellular] + pmet_HMR_0348 [extracellular] => linolenate [cytosol]. (No1), encoded by SLC27A6.
- 4.62963e-05 prot_P05413 [extracellular] + pmet_HMR_0348 [extracellular] => linolenate [cytosol]. (No2), encoded by FABP3.
- 4.62963e-05 prot_Q6PCB7 [extracellular] + pmet_HMR_0348 [extracellular] => linolenate [cytosol]. (No3), encoded by SLC27A1.
- 4.62963e-05 prot_P16671 [extracellular] + pmet_HMR_0348 [extracellular] => linolenate [cytosol]. (No4), encoded by CD36.
- 4.62963e-05 prot_Q5K4L6 [extracellular] + pmet_HMR_0348 [extracellular] => linolenate [cytosol]. (No5), encoded by SLC27A3.
- 4.62963e-05 prot_P12104 [extracellular] + pmet_HMR_0348 [extracellular] => linolenate [cytosol]. (No6), encoded by FABP2.
- 4.62963e-05 prot_P07148 [extracellular] + pmet_HMR_0348 [extracellular] => linolenate [cytosol]. (No7), encoded by FABP1.
- 4.62963e-05 prot_O15540 [extracellular] + pmet_HMR_0348 [extracellular] => linolenate [cytosol]. (No8), encoded by FABP7.
- 4.62963e-05 prot_Q01469 [extracellular] + pmet_HMR_0348 [extracellular] => linolenate [cytosol]. (No9), encoded by FABP5.
- 4.62963e-05 prot_Q6P1M0 [extracellular] + pmet_HMR_0348 [extracellular] => linolenate [cytosol]. (No10), encoded by SLC27A4.